Path2Models BMID000000141543: Folate biosynthesis
Organism: Pelodictyon luteolum (strain DSM 273)
22 reactions and 20 genes.
The model assigns no subsystems; reactions are grouped by the KEGG pathway of their KEGG reaction, so a group may be only a fragment of its pathway. Arrows are two-way because the pipeline did not curate directions.

reaction | equation | compartment | EC | gene rule | PMID
chorismate:L-glutamine aminotransferase | chorismate(2-) + L-glutamine zwitterion ⇌ 4-amino-4-deoxychorismate(1-) + L-glutamate | intracellular | 2.6.1.85 | Plut_1683 or MetaCyc_GHDM_1688_MONOMER | -
4-amino-4-deoxychorismate pyruvate-lyase | H(+) + pyruvate + 4-aminobenzoate ⇌ 4-amino-4-deoxychorismate(1-) | intracellular | 4.1.3.38 | Plut_1683 or MetaCyc_GHDM_1606_MONOMER | -
Tetrahydrofolyl-[Glu](n):L-glutamate gamma-ligase (ADP-forming) | Tetrahydrofolyl-[Glu](n) + ATP + L-glutamate ⇌ Tetrahydrofolyl-[Glu](n) + ADP + phosphate | intracellular | 6.3.2.17 | Plut_1757 | -
Tetrahydrofolate:L-glutamate gamma-ligase (ADP-forming) | ATP + (6S)-5,6,7,8-tetrahydrofolate + L-glutamate ⇌ a tetrahydrofolate-glutamate + ADP + phosphate | intracellular | 6.3.2.17 | Plut_1757 | -
7,8-dihydropteroate:L-glutamate ligase (ADP-forming) | H(+) + dihydrofolate(2-) + ADP + phosphate ⇌ ATP + L-glutamate + 7,8-dihydropteroate | intracellular | 6.3.2.12, 6.3.2.17 | Plut_1757 or MetaCyc_GHDM_1765_MONOMER | -
2-amino-4-hydroxy-6-hydroxymethyl-7,8-dihydropteridine-diphosphate:4-aminobenzoate 2-amino-4-hydroxydihydropteridine-6-methenyltransferase | 2-Amino-4-hydroxy-6-hydroxymethyl-7,8-dihydropteridine diphosphate + 4-aminobenzoate ⇌ diphosphate(3-) + 7,8-dihydropteroate | intracellular | 2.5.1.15 | Plut_1676 or MetaCyc_GHDM_1681_MONOMER | -
2-amino-4-hydroxy-6-hydroxymethyl-7,8-dihydropteridine:4-aminobenzoate 2-amino-4-hydroxydihydropteridine-6-methenyltransferase | H2O + 7,8-dihydropteroate ⇌ 4-aminobenzoate + 2-amino-6-(hydroxymethyl)-7,8-dihydropteridin-4-ol | intracellular | 2.5.1.15 | Plut_1676 | -
ATP:2-amino-4-hydroxy-6-hydroxymethyl-7,8-dihydropteridine 6'-pyrophosphotransferase | H(+) + 2-Amino-4-hydroxy-6-hydroxymethyl-7,8-dihydropteridine diphosphate + AMP ⇌ ATP + 2-amino-6-(hydroxymethyl)-7,8-dihydropteridin-4-ol | intracellular | 2.7.6.3 | Plut_0268 or MetaCyc_GHDM_278_MONOMER | -
2-amino-4-hydroxy-6-(D-erythro-1,2,3-trihydroxypropyl)-7,8-dihydropteridine glycolaldehyde-lyase | 7,8-dihydroneopterin ⇌ glycolaldehyde + 2-amino-6-(hydroxymethyl)-7,8-dihydropteridin-4-ol | intracellular | 4.1.2.25 | Plut_0269 or MetaCyc_GHDM_279_MONOMER | -
GTP 8,9-lyase (cyclic pyranopterin monophosphate-forming) | H2O + GTP ⇌ diphosphate(3-) + cyclic pyranopterin monophosphate hydrate | intracellular | 4.1.99.18 | Plut_1544 | -
R04638 | H2O + 7,8-dihydroneopterin 3'-triphosphate(4-) ⇌ H(+) + diphosphate(3-) + 7,8-dihydroneopterin 3'-phosphate(2-) | intracellular | 3.6.1.-, 3.6.1.n4 | - | -
R04621 | phosphate + 7,8-dihydroneopterin ⇌ 7,8-dihydroneopterin 3'-phosphate(2-) + H2O | intracellular | 3.6.1.- | - | -
GTP 8,9-hydrolase | H(+) + H2O + GTP ⇌ Formamidopyrimidine nucleoside triphosphate | intracellular | 3.5.4.16 | Plut_0754 | -
formamidopyrimidine nucleoside triphosphate amidohydrolase | H2O + Formamidopyrimidine nucleoside triphosphate ⇌ 2 H(+) + formate + triaminopyrimidine triphosphate | intracellular | 3.5.4.16 | Plut_0754 | -
2,5-Diaminopyrimidine nucleoside triphosphate mutase | H(+) + triaminopyrimidine triphosphate ⇌ 2,5-Diamino-6-(5'-triphosphoryl-3',4'-trihydroxy-2'-oxopentyl)- amino-4-oxopyrimidine | intracellular | 3.5.4.16 | Plut_0754 | -
2-Amino-4-hydroxy-6-(erythro-1,2,3-trihydroxypropyl) dihydropteridine triphosphate hydrolase | H(+) + H2O + 7,8-dihydroneopterin 3'-triphosphate(4-) ⇌ 2,5-Diamino-6-(5'-triphosphoryl-3',4'-trihydroxy-2'-oxopentyl)- amino-4-oxopyrimidine | intracellular | 3.5.4.16 | Plut_0754 | -
7-carboxy-7-carbaguanine:ammonia ligase (ADP-forming) | H(+) + H2O + 7-cyano-7-deazaguanine + ADP + phosphate ⇌ NH4(+) + ATP + 7-carboxy-7-deazaguanine | intracellular | 6.3.4.20 | Plut_0543 | -
7-aminomethyl-7-carbaguanine:NADP+ oxidoreductase | 3 H(+) + 7-cyano-7-deazaguanine + 2 NADPH ⇌ 7-ammoniomethyl-7-deazaguanine + 2 NADP(+) | intracellular | 1.7.1.13 | Plut_1627 or MetaCyc_GHDM_1632_MONOMER | -
5,6,7,8-tetrahydrofolate:NADP+ oxidoreductase | H(+) + dihydrofolate(2-) + NADPH ⇌ NADP(+) + (6S)-5,6,7,8-tetrahydrofolate | intracellular | 1.5.1.3 | - | -
2-Amino-4-hydroxy-6-(erythro-1,2,3-trihydroxypropyl) dihydropteridine triphosphate phosphohydrolase (alkaline optimum) | 3 H2O + 7,8-dihydroneopterin 3'-triphosphate(4-) ⇌ 2 H(+) + 3 phosphate + 7,8-dihydroneopterin | intracellular | 3.1.3.1 | Plut_2085 | -
2-amino-4-hydroxy-6-(erythro-1,2,3-trihydroxypropyl) dihydropteridine triphosphate lyase | H(+) + triphosphate(4-) + 6-pyruvoyl-5,6,7,8-tetrahydropterin ⇌ H(+) + 7,8-dihydroneopterin 3'-triphosphate(4-) | intracellular | 4.2.3.12 | Plut_1438 or MetaCyc_GHDM_770_MONOMER or MetaCyc_GHDM_1448_MONOMER | -
7,8-dihydroneopterin 3'-triphosphate acetaldehyde-lyase (6-carboxy-5,6,7,8-tetrahydropterin and triphosphate-forming) | H(+) + H2O + 7,8-dihydroneopterin 3'-triphosphate(4-) ⇌ 2 H(+) + 6-carboxy-5,6,7,8-tetrahydropterin + triphosphate(4-) + acetaldehyde | intracellular | 4.1.2.50 | Plut_1438 | -